Glutathione metabolism in Treponema pallidum (strain Nichols)
Subsystem of Path2Models BMID000000140597, a genome-scale metabolic model of Treponema pallidum (strain Nichols). It holds 2 reactions and 2 genes.
The model assigns no subsystems; reactions are grouped by the KEGG pathway of their KEGG reaction, so a group may be only a fragment of its pathway. Arrows are two-way because the pipeline did not curate directions.

reaction | equation | compartment | EC | gene rule | PMID
MNXR2793_i: 6-phospho-D-gluconate:NADP+ 2-oxidoreductase (decarboxylating) | CO(2) + D-ribulose 5-phosphate(2-) + NADPH ⇌ 6-phosphonatooxy-D-gluconate + NADP(+) | intracellular | 1.1.1.-, 1.1.1.44 | TP0331 | -
MNXR2456_i: D-glucose-6-phosphate:NADP+ 1-oxidoreductase | H(+) + 6-O-phosphono-D-glucono-1,5-lactone + NADPH ⇌ NADP(+) + beta-D-glucose 6-phosphate(2-) | intracellular | 1.1.1.49 | TP0478 | -